Reactions with no subsystem in an organism or community that the file does not name (part 1 of 2)
Subsystem of Tepidimicrobiaceae_MAG_09_testmultiplegenomes (TheMEMOLab/SalmonMicrobialGenomeAtlas_SMGA), a genome-scale metabolic model of an organism or community that the file does not name. It holds 165 reactions and 195 genes.

1. NADH hydrogen peroxide oxidoreductase, EC 1.11.1.1
   H+ + NADH + Hydrogen peroxide => 2 H2O + NAD+  (cytosol)
   Genes: Tepidimicrobiaceae_MAG_09__testmultiplegenomes.RAST.CDS.918 or Tepidimicrobiaceae_MAG_09__testmultiplegenomes.RAST.CDS.919

2. Adenosine 3 5 bisphosphate 3 phosphohydrolase, EC 3.1.3.7
   H2O + Adenosine 3',5'-bisphosphate => Phosphate + AMP  (cytosol)
   Genes: unknown gene

3. D glucose 6 phosphate aldose ketose isomerase, EC 5.3.1.9
   D-Glucose 6-phosphate <=> D-Fructose 6-phosphate  (cytosol)
   Genes: Tepidimicrobiaceae_MAG_09__testmultiplegenomes.RAST.CDS.652 or Tepidimicrobiaceae_MAG_09__testmultiplegenomes.RAST.CDS.190

4. Cystathionine L homocysteine lyase deaminating, EC 4.4.1.8
   H2O + L-Cystathionine => Ammonium + L-Homocysteine + Pyruvate  (cytosol)
   Genes: Tepidimicrobiaceae_MAG_09__testmultiplegenomes.RAST.CDS.1646

5. CTP pyruvate 2 O phosphotransferase, EC 2.7.1.40
   Pyruvate + CTP => H+ + Phosphoenolpyruvate + CDP  (cytosol)
   Genes: Tepidimicrobiaceae_MAG_09__testmultiplegenomes.RAST.CDS.851

6. UTP pyruvate 2 O phosphotransferase, EC 2.7.1.40
   UTP + Pyruvate => H+ + UDP + Phosphoenolpyruvate  (cytosol)
   Genes: Tepidimicrobiaceae_MAG_09__testmultiplegenomes.RAST.CDS.851

7. 3 deoxy D manno octulosonate D arabinose lyase pyruvate forming, EC 4.1.2.23
   Pyruvate + D Arabinose => 3-Deoxy-D-manno-2-octulosonate  (cytosol)
   Genes: unknown gene

8. Acetyl CoA maltose O acetyltransferase, EC 2.3.1.79
   Acetyl-CoA + Maltose => CoA + Acetyl-maltose  (cytosol)
   Genes: Tepidimicrobiaceae_MAG_09__testmultiplegenomes.RAST.CDS.1139

9. Dihydrolipoamide NAD plus oxidoreductase, EC 1.8.1.4
   NAD+ + Dihydrolipoamide <=> H+ + NADH + Lipoamide  (cytosol)
   Genes: Tepidimicrobiaceae_MAG_09__testmultiplegenomes.RAST.CDS.1012

10. O Succinylbenzoyl CoA 1 4 dihydroxy 2 naphthoate lyase, EC 4.1.3.36
   O-Succinylbenzoyl-CoA => CoA + 1,4-Dihydroxy-2-naphthoate  (cytosol)
   Genes: unknown gene

11. 4a hydroxytetrahydrobiopterin hydro lyase, EC 4.2.1.96
   Tetrahydrobiopterin-4a-carbinolamine <=> H2O + 6,7-Dihydrobiopterin  (cytosol)
   Genes: Tepidimicrobiaceae_MAG_09__testmultiplegenomes.RAST.CDS.1385

12. ATP L selenomethione S adenosyltransferase, EC 2.5.1.6
   ATP + H2O + Selenomethionine => H+ + Phosphate + Diphosphate + Se-Adenosylselenomethionine  (cytosol)
   Genes: Tepidimicrobiaceae_MAG_09__testmultiplegenomes.RAST.CDS.1342

13. Undecaprenyl diphospho N acetylmuramoyl N acetylglucosamine, EC 6.3.1.2
   ATP + Ammonium + Undecaprenyl-diphospho-N-acetylmuramoyl-(N-acetylglucosamine)-L-alanyl-D-glutamyl-L-lysyl-D-alanyl-D-alanine => H+ + ADP + Phosphate + Undecaprenyl-diphospho-N-acetylmuramoyl-(N-acetylglucosamine)-L-alanyl-D-glutaminyl-L-lysyl-D-alanyl-D-alanine  (cytosol)
   Genes: Tepidimicrobiaceae_MAG_09__testmultiplegenomes.RAST.CDS.1400

14. Undecaprenyl diphospho N acetylmuramoyl N acetylglucosamine, EC 6.3.1.2
   ATP + Ammonium + Undecaprenyl-diphospho-N-acetylmuramoyl-(N-acetylglucosamine)-L-ala-D-glu-meso-2,6-diaminopimeloyl-D-ala-D-ala => H+ + ADP + Phosphate + Undecaprenyl-diphospho-N-acetylmuramoyl-(N-acetylglucosamine)-L-alanyl-D-glutaminyl-meso-2,6-diaminopimeloyl-D-alanyl-D-alanine  (cytosol)
   Genes: Tepidimicrobiaceae_MAG_09__testmultiplegenomes.RAST.CDS.1400

15. R05613, EC 2.5.1.-, 2.5.1.33
   Isopentenyl diphosphate + All trans Pentaprenyl diphosphate => H+ + Diphosphate + All trans Hexaprenyl diphosphate  (cytosol)
   Genes: Tepidimicrobiaceae_MAG_09__testmultiplegenomes.RAST.CDS.1933

16. R05612, EC 2.5.1.-, 2.5.1.30
   Isopentenyl diphosphate + All trans Hexaprenyl diphosphate => H+ + Diphosphate + All-trans-Heptaprenyl diphosphate  (cytosol)
   Genes: Tepidimicrobiaceae_MAG_09__testmultiplegenomes.RAST.CDS.1933

17. R05611, EC 2.5.1.-
   Isopentenyl diphosphate + All-trans-Heptaprenyl diphosphate => H+ + Diphosphate + All-trans-Octaprenyl diphosphate  (cytosol)
   Genes: unknown gene

18. R06063
   H2O + 5-Hydroxyisourate => H+ + CO2 + alltn_R  (cytosol)
   Genes: unknown gene

19. R06064
   H2O + 5-Hydroxyisourate => H+ + CO2 + Allantoin  (cytosol)
   Genes: unknown gene

20. Allantoin amidohydrolase, EC 3.5.2.5
   H2O + Allantoin <=> Allantoate  (cytosol)
   Genes: Tepidimicrobiaceae_MAG_09__testmultiplegenomes.RAST.CDS.2082

21. menaquinone biosynthesis protein related, EC 2.5.1.64, 4.1.1.71, 4.1.3.-
   H+ + 2-Oxoglutarate + Isochorismate => CO2 + Pyruvate + 2-Succinyl-6-hydroxy-2,4-cyclohexadiene-1-carboxylate  (cytosol)
   Genes: unknown gene

22. 2C methyl D erythritol 2 4 cyclodiphosphate dehydratase
   H+ + NADH + 2-C-methyl-D-erythritol 2,4-cyclodiphosphate => H2O + NAD+ + 1-hydroxy-2-methyl-2-(E)-butenyl 4-diphosphate  (cytosol)
   Genes: unknown gene

23. 4 methyl 3 hydroxy hexanoyl ACP hydro lyase, EC 4.2.1.0
   4-methyl-3-hydroxy-hexanoyl-ACP <=> H2O + 4mthex2eACP  (cytosol)
   Genes: Tepidimicrobiaceae_MAG_09__testmultiplegenomes.RAST.CDS.2191

24. 10 methyl 3 hydroxy dodecanoyl ACP hydro lyase, EC 4.2.1.0
   10m3hddcaACP <=> H2O + 10mtddec2eACP  (cytosol)
   Genes: Tepidimicrobiaceae_MAG_09__testmultiplegenomes.RAST.CDS.2191

25. 14 methyl 3 hydroxy hexa decanoyl ACP hydro lyase, EC 4.2.1.0
   14m3hpalmACP <=> H2O + 14mtpalm2eACP  (cytosol)
   Genes: Tepidimicrobiaceae_MAG_09__testmultiplegenomes.RAST.CDS.2191

26. 5 methyl 3 hydroxy hexanoyl ACP hydro lyase, EC 4.2.1.0
   5m3hhexACP <=> H2O + 5mthex2eACP  (cytosol)
   Genes: Tepidimicrobiaceae_MAG_09__testmultiplegenomes.RAST.CDS.2191

27. 7 methyl 3 hydroxy octanoyl ACP hydro lyase, EC 4.2.1.0
   7m3hocACP <=> H2O + 7mtoct2eACP  (cytosol)
   Genes: Tepidimicrobiaceae_MAG_09__testmultiplegenomes.RAST.CDS.2191

28. 11 methyl 3 hydroxy dodecanoyl ACP hydro lyase, EC 4.2.1.0
   11m3hddcaACP <=> H2O + 11mtddec2eACP  (cytosol)
   Genes: Tepidimicrobiaceae_MAG_09__testmultiplegenomes.RAST.CDS.2191

29. 15 methyl 3 hydroxy hexa decanoyl ACP hydro lyase, EC 4.2.1.0
   15m3hpalmACP <=> H2O + 15mtpalm2eACP  (cytosol)
   Genes: Tepidimicrobiaceae_MAG_09__testmultiplegenomes.RAST.CDS.2191

30. Acyl carrier protein acetyltransferase
   CoA + Myristoyl-ACP (n-C14:0ACP) <=> ACP + Tetradecanoyl-CoA (n-C14:0CoA)  (cytosol)
   Genes: Tepidimicrobiaceae_MAG_09__testmultiplegenomes.RAST.CDS.2194

31. stearyl ACP acyl carrier protein transferase, EC 2.3.1.3
   H+ + CoA + Octadecanoyl-ACP (n-C18:0ACP) <=> ACP + Stearoyl-CoA (n-C18:0CoA)  (cytosol)
   Genes: Tepidimicrobiaceae_MAG_09__testmultiplegenomes.RAST.CDS.2194

32. acyl acyl carrier protein synthetase n C14 1, EC 6.2.1.20
   ATP + ACP + Tetradecenoate (n-C14:1) => 2 H+ + Diphosphate + AMP + Cis-tetradec-7-enoyl-[acyl-carrier protein] (n-C14:1)  (cytosol)
   Genes: Tepidimicrobiaceae_MAG_09__testmultiplegenomes.RAST.CDS.2196 or Tepidimicrobiaceae_MAG_09__testmultiplegenomes.RAST.CDS.1496

33. glycerol 3 phosphate acyltransferase C14 1, EC 2.3.1.15
   2 H+ + Glycerol 3-phosphate + Cis-tetradec-7-enoyl-[acyl-carrier protein] (n-C14:1) => ACP + 1-tetradec-7-enoyl-sn-glycerol 3-phosphate  (cytosol)
   Genes: Tepidimicrobiaceae_MAG_09__testmultiplegenomes.RAST.CDS.1496 or Tepidimicrobiaceae_MAG_09__testmultiplegenomes.RAST.CDS.2196

34. acyl acyl carrier protein synthetase n C16 1, EC 6.2.1.20
   ATP + ACP + Hexadecenoate (n-C16:1) => 2 H+ + Diphosphate + AMP + Cis-hexadec-9-enoyl-[acyl-carrier protein] (n-C16:1)  (cytosol)
   Genes: Tepidimicrobiaceae_MAG_09__testmultiplegenomes.RAST.CDS.2196 or Tepidimicrobiaceae_MAG_09__testmultiplegenomes.RAST.CDS.1496

35. laurate acyl carrier protein ligase, EC 6.2.1.20
   ATP + ACP + Dodecanoate (n-C12:0) => H+ + Diphosphate + AMP + Dodecanoyl-ACP (n-C12:0ACP)  (cytosol)
   Genes: Tepidimicrobiaceae_MAG_09__testmultiplegenomes.RAST.CDS.2196 or Tepidimicrobiaceae_MAG_09__testmultiplegenomes.RAST.CDS.1496

36. glycerol 3 phosphate acyltransferase C12 0, EC 2.3.1.15
   Glycerol 3-phosphate + Dodecanoyl-ACP (n-C12:0ACP) => ACP + 1-dodecanoyl-sn-glycerol 3-phosphate  (cytosol)
   Genes: Tepidimicrobiaceae_MAG_09__testmultiplegenomes.RAST.CDS.2196 or Tepidimicrobiaceae_MAG_09__testmultiplegenomes.RAST.CDS.1496

37. GramNegativeBiomass auto biomass
   40.1102 ATP + 35.5403 H2O + 0.00280616 NAD+ + 0.00280616 Fe2+ + 0.00280616 Iron (Fe3+) + 0.00280616 NADP+ + 0.00280616 CoA + 0.0908319 UTP + 0.00280616 FMN + 0.00280616 FAD + 0.00280616 Pyridoxal 5'-phosphate + 0.127801 L-Methionine + 0.00280616 S-Adenosyl-L-methionine + 0.179456 L-Serine + 0.219088 L-Glutamate + 0.219088 L-Glutamine + 0.427934 L-Alanine + 0.135407 GTP + 0.200831 L-Aspartate + 0.50987 Glycine + 0.00280616 UDP-N-acetyl-D-glucosamine + 0.285438 L-Lysine + 0.200831 L-Asparagine + 0.00280616 Reduced glutathione + 0.0841036 CTP + 0.00280616 Riboflavin + 0.246697 L-Arginine + 0.00280616 Thiamine diphosphate + 0.184355 L-Proline + 0.154519 L-Phenylalanine + 0.120677 L-Tyrosine + 0.211073 L-Threonine + 0.0761465 L-Cysteine + 0.00280616 5,6,7,8-Tetrahydrofolate + 0.00280616 10-Formyltetrahydrofolate + 0.00280616 5-Methyltetrahydrofolate + 0.00280616 Biotin + 0.375389 L-Leucine + 0.0210546 DATP + 0.00280616 Putrescine + 0.0792636 L-Histidine + 0.352233 L-Valine + 0.00280616 Adenosylcobalamin + 0.010992 DGTP + 0.00280616 Spermidine + 0.0210546 DTTP + 0.241799 L-Isoleucine + 0.010992 DCTP + 0.00280616 Siroheme + 0.0250106 Undecaprenyl diphosphate + 0.00280616 Protoheme + 0.00280616 Manganese + 0.00280616 Zinc + 0.00280616 Potassium + 0.00280616 ACP + 0.00280616 Calcium + 0.00280616 Copper + 0.00280616 Sulfate + 0.0472019 L-Tryptophan + 0.0311453 Phosphatidylglycerol (dioctadecanoyl, n-C18:0) + 0.0311453 Cardiolipin (tetraoctadecanoyl, n-C18:0) + 0.00280616 Chloride + 0.00280616 Co2+ + 0.00280616 2-Demethylmenaquinone 8 + 0.0250106 Core oligosaccharide lipid A + 0.00280616 Ubiquinone-8 + 0.00280616 Menaquinone 8 + 0.00280616 Magnesium + 0.0311453 Phosphatidylethanolamine (dioctadecanoyl, n-C18:0) + 0.0250106 PGP + proteinsynth + dnarep + rnatrans => 40 H+ + 40 ADP + 39.9972 Phosphate + Biomass: total + 0.484611 Diphosphate + 0.00280616 5,6-Dimethylbenzimidazole + 0.00280616 Cobinamide + 0.00280616 Apoprotein + 0.0250106 PGPm1  (cytosol)

38. Peptidoglycan subunit synthesis
   Undecaprenyl-diphospho-N-acetylmuramoyl-(N-acetylglucosamine)-L-ala-D-glu-meso-2,6-diaminopimeloyl-D-ala-D-ala + PGPm1 <=> Undecaprenyl diphosphate + PGP  (cytosol)
   Genes: Tepidimicrobiaceae_MAG_09__testmultiplegenomes.RAST.CDS.1238

39. 3 Oxooctodecanoyl ACP malonyl acyl carrier protein C acyltransferase decarboxylating, EC 2.3.1.0
   Palmitoyl-ACP (n-C16:0ACP) + Malonyl-[acyl-carrier protein] => CO2 + ACP + 3ooctdecACP  (cytosol)
   Genes: Tepidimicrobiaceae_MAG_09__testmultiplegenomes.RAST.CDS.2197

40. 3 Hydroxyoctodecanoyl ACP NADP plus oxidoreductase, EC 1.1.1.0
   H+ + NADPH + 3ooctdecACP <=> NADP+ + 3hoctdecACP  (cytosol)
   Genes: Tepidimicrobiaceae_MAG_09__testmultiplegenomes.RAST.CDS.2195

41. trans Octodec 2 enoyl ACP hydro lyase, EC 4.2.1.0
   3hoctdecACP <=> H2O + Trans-octadec-2-enoyl-[acyl-carrier protein]  (cytosol)
   Genes: Tepidimicrobiaceae_MAG_09__testmultiplegenomes.RAST.CDS.2191

42. 3 hydroxyacyl acyl carrier protein dehydratase n C18 0, EC 4.2.1.61
   (R)-3-Hydroxyoctadecanoyl-[acyl-carrier protein] <=> H2O + Trans-octadec-2-enoyl-[acyl-carrier protein]  (cytosol)
   Genes: Tepidimicrobiaceae_MAG_09__testmultiplegenomes.RAST.CDS.2191

43. enoyl acyl carrier protein reductase NADH n C18 0, EC 1.3.1.9
   H+ + NADH + Trans-octadec-2-enoyl-[acyl-carrier protein] <=> NAD+ + Octadecanoyl-ACP (n-C18:0ACP)  (cytosol)
   Genes: Tepidimicrobiaceae_MAG_09__testmultiplegenomes.RAST.CDS.2193

44. 3 hydroxyacyl acyl carrier protein dehydratase n C12 1, EC 4.2.1.61
   (R)-3-hydroxy-cis-dodec-5-enoyl-[acyl-carrier protein] <=> H2O + Trans-3-cis-5-dodecenoyl-[acyl-carrier protein]  (cytosol)
   Genes: Tepidimicrobiaceae_MAG_09__testmultiplegenomes.RAST.CDS.2191

45. 3 hydroxyacyl acyl carrier protein dehydratase n C14 1, EC 4.2.1.61
   (R)-3-hydroxy-cis-myristol-7-eoyl-[acyl-carrier protein] <=> H2O + Trans-3-cis-7-myristoleoyl-[acyl-carrier protein]  (cytosol)
   Genes: Tepidimicrobiaceae_MAG_09__testmultiplegenomes.RAST.CDS.2191

46. N Acetyl D glucosamineanhydrousN Acetylmuramyl tripeptide amidase periplasm
   H2O + N-Acetyl-D-glucosamine(anhydrous)N-Acetylmuramyl-tripeptide <=> L-alanine-D-glutamate-meso-2,6-diaminoheptanedioate + N-Acetyl-D-glucosamine(anhydrous)N-Acetylmuramic acid  (cytosol)
   Genes: Tepidimicrobiaceae_MAG_09__testmultiplegenomes.RAST.CDS.115 or Tepidimicrobiaceae_MAG_09__testmultiplegenomes.RAST.CDS.206 or Tepidimicrobiaceae_MAG_09__testmultiplegenomes.RAST.CDS.9 or Tepidimicrobiaceae_MAG_09__testmultiplegenomes.RAST.CDS.2117 or Tepidimicrobiaceae_MAG_09__testmultiplegenomes.RAST.CDS.2220

47. anhydrous N Acetylmuramyl tripeptide amidase
   H2O + 1,6-anhydrous-N-Acetylmuramyl-tripeptide <=> L-alanine-D-glutamate-meso-2,6-diaminoheptanedioate + 1,6-anhydrous-N-Acetylmuramate  (cytosol)
   Genes: Tepidimicrobiaceae_MAG_09__testmultiplegenomes.RAST.CDS.2117 or Tepidimicrobiaceae_MAG_09__testmultiplegenomes.RAST.CDS.2220 or Tepidimicrobiaceae_MAG_09__testmultiplegenomes.RAST.CDS.206 or Tepidimicrobiaceae_MAG_09__testmultiplegenomes.RAST.CDS.9 or Tepidimicrobiaceae_MAG_09__testmultiplegenomes.RAST.CDS.115

48. anhydrous N Acetylmuramyl tetrapeptide amidase
   H2O + 1,6-anhydrous-N-Acetylmuramyl-tetrapeptide <=> 1,6-anhydrous-N-Acetylmuramate + L-alanine-D-glutamate-meso-2,6-diaminoheptanedioate-D-alanine  (cytosol)
   Genes: Tepidimicrobiaceae_MAG_09__testmultiplegenomes.RAST.CDS.2220 or Tepidimicrobiaceae_MAG_09__testmultiplegenomes.RAST.CDS.2117 or Tepidimicrobiaceae_MAG_09__testmultiplegenomes.RAST.CDS.115 or Tepidimicrobiaceae_MAG_09__testmultiplegenomes.RAST.CDS.9 or Tepidimicrobiaceae_MAG_09__testmultiplegenomes.RAST.CDS.206

49. 1 tetradecanoyl sn glycerol 3 phosphate O acyltransferase n C14 0, EC 2.3.1.51
   H+ + Myristoyl-ACP (n-C14:0ACP) + 1-tetradecanoyl-sn-glycerol 3-phosphate => ACP + 1,2-ditetradecanoyl-sn-glycerol 3-phosphate  (cytosol)
   Genes: Tepidimicrobiaceae_MAG_09__testmultiplegenomes.RAST.CDS.1709

50. CDP diacylglycerol synthetase n C14 0, EC 2.7.7.41
   CTP + 1,2-ditetradecanoyl-sn-glycerol 3-phosphate => H+ + Diphosphate + CDP-1,2-ditetradecanoylglycerol  (cytosol)
   Genes: Tepidimicrobiaceae_MAG_09__testmultiplegenomes.RAST.CDS.369

51. Phosphatidylglycerol synthase n C14 0, EC 2.7.8.5
   Glycerol 3-phosphate + CDP-1,2-ditetradecanoylglycerol <=> CMP + Phosphatidylglycerophosphate (ditetradecanoyl, n-C14:0)  (cytosol)
   Genes: Tepidimicrobiaceae_MAG_09__testmultiplegenomes.RAST.CDS.1682 or Tepidimicrobiaceae_MAG_09__testmultiplegenomes.RAST.CDS.144

52. 1 octadec 7 enoyl sn glycerol 3 phosphate O acyltransferase n C18 1, EC 2.3.1.51
   H+ + Cis-octadec-11-enoyl-[acyl-carrier protein] (n-C18:1) + 1-octadec-11-enoyl-sn-glycerol 3-phosphate => ACP + 1,2-dioctadec-11-enoyl-sn-glycerol 3-phosphate  (cytosol)
   Genes: Tepidimicrobiaceae_MAG_09__testmultiplegenomes.RAST.CDS.1709

53. diacylglycerol kinase n C18 1, EC 2.7.1.107
   ATP + 1,2-Diacyl-sn-glycerol (dioctadec-11-enoyl, n-C18:1) <=> ADP + 1,2-dioctadec-11-enoyl-sn-glycerol 3-phosphate  (cytosol)
   Genes: Tepidimicrobiaceae_MAG_09__testmultiplegenomes.RAST.CDS.1211

54. CDP diacylglycerol synthetase n C18 1, EC 2.7.7.41
   CTP + 1,2-dioctadec-11-enoyl-sn-glycerol 3-phosphate => H+ + Diphosphate + CDP-1,2-dioctadec-11-enoylglycerol  (cytosol)
   Genes: Tepidimicrobiaceae_MAG_09__testmultiplegenomes.RAST.CDS.369

55. Phosphatidylglycerol synthase n C18 1, EC 2.7.8.5
   Glycerol 3-phosphate + CDP-1,2-dioctadec-11-enoylglycerol <=> CMP + Phosphatidylglycerophosphate (dioctadec-11-enoyl, n-C18:1)  (cytosol)
   Genes: Tepidimicrobiaceae_MAG_09__testmultiplegenomes.RAST.CDS.1682 or Tepidimicrobiaceae_MAG_09__testmultiplegenomes.RAST.CDS.144

56. diacylglycerol kinase n C12 0, EC 2.7.1.107
   ATP + 1,2-Diacyl-sn-glycerol (didodecanoyl, n-C12:0) => ADP + 1,2-didodecanoyl-sn-glycerol 3-phosphate  (cytosol)
   Genes: Tepidimicrobiaceae_MAG_09__testmultiplegenomes.RAST.CDS.1211

57. CDP diacylglycerol synthetase n C12 0, EC 2.7.7.41
   CTP + 1,2-didodecanoyl-sn-glycerol 3-phosphate => H+ + Diphosphate + CDP-1,2-didodecanoylglycerol  (cytosol)
   Genes: Tepidimicrobiaceae_MAG_09__testmultiplegenomes.RAST.CDS.369

58. Phosphatidylglycerol synthase n C12 0, EC 2.7.8.5
   Glycerol 3-phosphate + CDP-1,2-didodecanoylglycerol <=> CMP + Phosphatidylglycerophosphate (didodecanoyl, n-C12:0)  (cytosol)
   Genes: Tepidimicrobiaceae_MAG_09__testmultiplegenomes.RAST.CDS.1682 or Tepidimicrobiaceae_MAG_09__testmultiplegenomes.RAST.CDS.144

59. diacylglycerol kinase n C14 0, EC 2.7.1.107
   ATP + 1,2-Diacyl-sn-glycerol (ditetradecanoyl, n-C14:0) => ADP + 1,2-ditetradecanoyl-sn-glycerol 3-phosphate  (cytosol)
   Genes: Tepidimicrobiaceae_MAG_09__testmultiplegenomes.RAST.CDS.1211

60. diacylglycerol kinase n C14 1, EC 2.7.1.107
   ATP + 1,2-Diacyl-sn-glycerol (ditetradec-7-enoyl, n-C14:1) => ADP + 1,2-ditetradec-7-enoyl-sn-glycerol 3-phosphate  (cytosol)
   Genes: Tepidimicrobiaceae_MAG_09__testmultiplegenomes.RAST.CDS.1211

61. CDP diacylglycerol synthetase n C14 1, EC 2.7.7.41
   CTP + 1,2-ditetradec-7-enoyl-sn-glycerol 3-phosphate => H+ + Diphosphate + CDP-1,2-ditetradec-7-enoylglycerol  (cytosol)
   Genes: Tepidimicrobiaceae_MAG_09__testmultiplegenomes.RAST.CDS.369

62. Phosphatidylglycerol synthase n C14 1, EC 2.7.8.5
   Glycerol 3-phosphate + CDP-1,2-ditetradec-7-enoylglycerol <=> CMP + Phosphatidylglycerophosphate (ditetradec-7-enoyl, n-C14:1)  (cytosol)
   Genes: Tepidimicrobiaceae_MAG_09__testmultiplegenomes.RAST.CDS.144 or Tepidimicrobiaceae_MAG_09__testmultiplegenomes.RAST.CDS.1682

63. diacylglycerol kinase n C16 0, EC 2.7.1.107
   ATP + 1,2-Diacyl-sn-glycerol (dihexadecanoyl, n-C16:0) => ADP + 1,2-dihexadecanoyl-sn-glycerol 3-phosphate  (cytosol)
   Genes: Tepidimicrobiaceae_MAG_09__testmultiplegenomes.RAST.CDS.1211

64. CDP diacylglycerol synthetase n C16 0, EC 2.7.7.41
   CTP + 1,2-dihexadecanoyl-sn-glycerol 3-phosphate => H+ + Diphosphate + CDP-1,2-dihexadecanoylglycerol  (cytosol)
   Genes: Tepidimicrobiaceae_MAG_09__testmultiplegenomes.RAST.CDS.369

65. Phosphatidylglycerol synthase n C16 0, EC 2.7.8.5
   Glycerol 3-phosphate + CDP-1,2-dihexadecanoylglycerol <=> CMP + Phosphatidylglycerophosphate (dihexadecanoyl, n-C16:0)  (cytosol)
   Genes: Tepidimicrobiaceae_MAG_09__testmultiplegenomes.RAST.CDS.144 or Tepidimicrobiaceae_MAG_09__testmultiplegenomes.RAST.CDS.1682

66. diacylglycerol kinase n C16 1, EC 2.7.1.107
   ATP + 1,2-Diacyl-sn-glycerol (dihexadec-9-enoyl, n-C16:1) => ADP + 1,2-dihexadec-9-enoyl-sn-glycerol 3-phosphate  (cytosol)
   Genes: Tepidimicrobiaceae_MAG_09__testmultiplegenomes.RAST.CDS.1211

67. CDP diacylglycerol synthetase n C16 1, EC 2.7.7.41
   CTP + 1,2-dihexadec-9-enoyl-sn-glycerol 3-phosphate => H+ + Diphosphate + CDP-1,2-dihexadec-9-enoylglycerol  (cytosol)
   Genes: Tepidimicrobiaceae_MAG_09__testmultiplegenomes.RAST.CDS.369

68. Phosphatidylglycerol synthase n C16 1, EC 2.7.8.5
   Glycerol 3-phosphate + CDP-1,2-dihexadec-9-enoylglycerol <=> CMP + Phosphatidylglycerophosphate (dihexadec-9-enoyl, n-C16:1)  (cytosol)
   Genes: Tepidimicrobiaceae_MAG_09__testmultiplegenomes.RAST.CDS.1682 or Tepidimicrobiaceae_MAG_09__testmultiplegenomes.RAST.CDS.144

69. diacylglycerol kinase n C18 0, EC 2.7.1.107
   ATP + 1,2-Diacyl-sn-glycerol (dioctadecanoyl, n-C18:0) => ADP + 1,2-dioctadecanoyl-sn-glycerol 3-phosphate  (cytosol)
   Genes: Tepidimicrobiaceae_MAG_09__testmultiplegenomes.RAST.CDS.1211

70. cardiolipin hydrolase periplasm n C18 0
   1,2-dioctadecanoyl-sn-glycerol 3-phosphate + Phosphatidylglycerol (dioctadecanoyl, n-C18:0) => H2O + Cardiolipin (tetraoctadecanoyl, n-C18:0)  (cytosol)
   Genes: unknown gene

71. cardiolipin synthase periplasmic n C18 0
   Cardiolipin (tetraoctadecanoyl, n-C18:0) + Glycerol => 2 Phosphatidylglycerol (dioctadecanoyl, n-C18:0)  (cytosol)
   Genes: unknown gene

72. stearoyl cardiolipin synthase
   2 Phosphatidylglycerol (dioctadecanoyl, n-C18:0) => Cardiolipin (tetraoctadecanoyl, n-C18:0) + Glycerol  (cytosol)
   Genes: unknown gene

73. CDP diacylglycerol synthetase n C18 0, EC 2.7.7.41
   CTP + 1,2-dioctadecanoyl-sn-glycerol 3-phosphate => H+ + Diphosphate + CDP-1,2-dioctadecanoylglycerol  (cytosol)
   Genes: Tepidimicrobiaceae_MAG_09__testmultiplegenomes.RAST.CDS.369

74. Phosphatidylglycerol synthase n C18 0, EC 2.7.8.5
   Glycerol 3-phosphate + CDP-1,2-dioctadecanoylglycerol <=> CMP + Phosphatidylglycerophosphate (dioctadecanoyl, n-C18:0)  (cytosol)
   Genes: Tepidimicrobiaceae_MAG_09__testmultiplegenomes.RAST.CDS.144 or Tepidimicrobiaceae_MAG_09__testmultiplegenomes.RAST.CDS.1682

75. phosphatidylglycerol phosphate phosphatase periplasm n C18 0, EC 3.1.3.27
   H2O + Phosphatidylglycerophosphate (dioctadecanoyl, n-C18:0) => H+ + Phosphate + Phosphatidylglycerol (dioctadecanoyl, n-C18:0)  (cytosol)
   Genes: unknown gene

76. Phosphatidylserine syntase n C18 0, EC 2.7.8.8
   L-Serine + CDP-1,2-dioctadecanoylglycerol => 2 H+ + CMP + Phosphatidylserine (dioctadecanoyl, n-C18:0)  (cytosol)
   Genes: unknown gene

77. Phosphatidylserine decarboxylase n C18 0, EC 4.1.1.65
   2 H+ + Phosphatidylserine (dioctadecanoyl, n-C18:0) => CO2 + Phosphatidylethanolamine (dioctadecanoyl, n-C18:0)  (cytosol)
   Genes: unknown gene

78. enterobactin FeIII binding spontaneous
   Enterochelin + Iron (Fe3+) => Fe-enterobactin  (extracellular space)
   Genes: unknown gene

79. fumarate reductase, EC 1.3.99.1
   Fumarate + 2-Demethylmenaquinol 8 => Succinate + 2-Demethylmenaquinone 8  (cytosol)
   Genes: unknown gene

80. S adenosylmethione 2 demethylmenaquinone methyltransferase
   S-Adenosyl-L-methionine + 2-Demethylmenaquinone 8 => H+ + S-Adenosyl-L-homocysteine + Menaquinone 8  (cytosol)
   Genes: unknown gene

81. L Lactate dehydrogenase menaquinone, EC 1.1.2.3
   L-Lactate + Menaquinone 8 => Pyruvate + Menaquinol 8  (cytosol)
   Genes: Tepidimicrobiaceae_MAG_09__testmultiplegenomes.RAST.CDS.868

82. glycerol 3 phosphate acyltransferase C16 0, EC 2.3.1.15
   2 H+ + Glycerol 3-phosphate + Palmitoyl-ACP (n-C16:0ACP) => ACP + 1-hexadecanoyl-sn-glycerol 3-phosphate  (cytosol)
   Genes: Tepidimicrobiaceae_MAG_09__testmultiplegenomes.RAST.CDS.2196 or Tepidimicrobiaceae_MAG_09__testmultiplegenomes.RAST.CDS.1496

83. LPS heptose kinase I LPS core synthesis
   ATP + Heptosyl-heptosyl-kdo2-lipidA => 4 H+ + ADP + Phospho-heptosyl-heptosyl-kdo2-lipidA  (cytosol)
   Genes: unknown gene

84. heptosyltransferase III LPS core synthesis
   ADP-L-glycero-D-manno-heptose + Phospho-heptosyl-heptosyl-kdo2-lipidA => ADP + Heptosyl-phospho-heptosyl-heptosyl-kdo2-lipidA  (cytosol)
   Genes: unknown gene

85. LPS heptose kinase II LPS core synthesis
   ATP + Heptosyl-phospho-heptosyl-heptosyl-kdo2-lipidA => H+ + ADP + Phospho-heptosyl-phospho-heptosyl-heptosyl-kdo2-lipidA  (cytosol)
   Genes: unknown gene

86. 3 deoxy D manno octulosonic acid transferase III LPS core biosynthesis
   CMP-3-deoxy-D-manno-octulosonate + Phospho-heptosyl-phospho-heptosyl-heptosyl-kdo2-lipidA => H+ + CMP + Kdo-phospho-heptosyl-phospho-heptosyl-heptosyl-kdo2-lipidA  (cytosol)
   Genes: unknown gene

87. rhamnosyltransferase I LPS core biosynthesis
   4 H+ + DTDP-L-rhamnose + Kdo-phospho-heptosyl-phospho-heptosyl-heptosyl-kdo2-lipidA => DTDP + Inner core oligosaccharide lipid A (E coli)  (cytosol)
   Genes: unknown gene

88. glucosyltransferase I LPS core synthesis
   UDPglucose + Inner core oligosaccharide lipid A (E coli) => 4 H+ + UDP + Glucosyl-inner core oligosaccharide lipid A  (cytosol)
   Genes: unknown gene

89. galactosyltransferase I LPS core synthesis
   UDPglucose + Glucosyl-inner core oligosaccharide lipid A => UDP + Galactosyl-glucosyl-inner core oligosaccharide lipid A  (cytosol)
   Genes: unknown gene

90. glucosyltransferase II LPS core synthesis
   UDPglucose + Galactosyl-glucosyl-inner core oligosaccharide lipid A => UDP + Glucosyl-galactosyl-glucosyl-inner core oligosaccharide lipid A  (cytosol)
   Genes: unknown gene

91. glucosyltransferase III LPS core synthesis
   UDPglucose + Glucosyl-galactosyl-glucosyl-inner core oligosaccharide lipid A => UDP + Glucosyl-glucosyl-galactosyl-glucosyl-inner core oligosaccharide lipid A  (cytosol)
   Genes: unknown gene

92. heptosyltransferase IV LPS core synthesis
   ADP-L-glycero-D-manno-heptose + Glucosyl-glucosyl-galactosyl-glucosyl-inner core oligosaccharide lipid A => ADP + Core oligosaccharide lipid A  (cytosol)
   Genes: unknown gene

93. lactate oxidation, EC 1.1.2.3
   L-Lactate + Ubiquinone-8 => Pyruvate + Ubiquinol-8  (cytosol)
   Genes: Tepidimicrobiaceae_MAG_09__testmultiplegenomes.RAST.CDS.868

94. murein D D carboxypeptidase murein5px4p periplasm, EC 3.4.16.4
   H2O + Two disacharide linked murein units, pentapeptide crosslinked tetrapeptide (A2pm->D-ala) (middle of chain) <=> D-Alanine + Two disacharide linked murein units, tetrapeptide corsslinked tetrapeptide (A2pm->D-ala) (middle of chain)  (cytosol)
   Genes: Tepidimicrobiaceae_MAG_09__testmultiplegenomes.RAST.CDS.1524 or Tepidimicrobiaceae_MAG_09__testmultiplegenomes.RAST.CDS.1729 or Tepidimicrobiaceae_MAG_09__testmultiplegenomes.RAST.CDS.721 or Tepidimicrobiaceae_MAG_09__testmultiplegenomes.RAST.CDS.759 or Tepidimicrobiaceae_MAG_09__testmultiplegenomes.RAST.CDS.228 or Tepidimicrobiaceae_MAG_09__testmultiplegenomes.RAST.CDS.1723

95. murein D D carboxypeptidase murein5p4p periplasm, EC 3.4.16.4
   H2O + Two linked disacharide pentapeptide and tetrapeptide murein units (uncrosslinked, middle of chain) <=> D-Alanine + Two linked disacharide tetrapeptide murein units (uncrosslinked, middle of chain)  (cytosol)
   Genes: Tepidimicrobiaceae_MAG_09__testmultiplegenomes.RAST.CDS.1723 or Tepidimicrobiaceae_MAG_09__testmultiplegenomes.RAST.CDS.228 or Tepidimicrobiaceae_MAG_09__testmultiplegenomes.RAST.CDS.759 or Tepidimicrobiaceae_MAG_09__testmultiplegenomes.RAST.CDS.1729 or Tepidimicrobiaceae_MAG_09__testmultiplegenomes.RAST.CDS.1524 or Tepidimicrobiaceae_MAG_09__testmultiplegenomes.RAST.CDS.721

96. UDP N acetylmuramoyl L alanyl D gamma glutamyl meso 2 6 diaminopimelate D alanine L D carboxypeptidase
   H2O + UDP-N-acetylmuramoyl-L-alanyl-D-gamma-glutamyl-meso-2,6-diaminopimelate-D-alanine <=> D-Alanine + UDP-N-acetylmuramoyl-L-alanyl-D-gamma-glutamyl-meso-2,6-diaminopimelate  (cytosol)
   Genes: Tepidimicrobiaceae_MAG_09__testmultiplegenomes.RAST.CDS.2200

97. murein D D endopeptidase murein4px4px4p periplasm
   H2O + Three disacharide linked murein units (tetrapeptide crosslinked tetrapeptide (A2pm->D-ala) & tetrapeptide corsslinked tetrapeptide (A2pm->D-ala)) (middle of chain) <=> Three disacharide linked murein units (tetrapeptide crosslinked tetrapeptide (A2pm->D-ala), one uncrosslinked tetrapaptide) (middle of chain)  (cytosol)
   Genes: Tepidimicrobiaceae_MAG_09__testmultiplegenomes.RAST.CDS.228 or Tepidimicrobiaceae_MAG_09__testmultiplegenomes.RAST.CDS.1723 or Tepidimicrobiaceae_MAG_09__testmultiplegenomes.RAST.CDS.1729 or Tepidimicrobiaceae_MAG_09__testmultiplegenomes.RAST.CDS.1524 or Tepidimicrobiaceae_MAG_09__testmultiplegenomes.RAST.CDS.721 or Tepidimicrobiaceae_MAG_09__testmultiplegenomes.RAST.CDS.759

98. RXN0 5107c, EC 3.6.1.-
   H2O + DTTP => 2 H+ + Diphosphate + DTMP  (cytosol)
   Genes: Tepidimicrobiaceae_MAG_09__testmultiplegenomes.RAST.CDS.641

99. Guanylate kinase
   H+ + GMP + DATP <=> GDP + DADP  (cytosol)
   Genes: Tepidimicrobiaceae_MAG_09__testmultiplegenomes.RAST.CDS.117

100. NAD kinase dTTP, EC 2.7.1.23
   NAD+ + DTTP => H+ + NADP+ + DTDP  (cytosol)
   Genes: Tepidimicrobiaceae_MAG_09__testmultiplegenomes.RAST.CDS.1039

101. Polyglycerol phosphate alpha glucosyltransferase, EC 2.4.1.52
   45 UDPglucose + prl45tca <=> 45 UDP + prl45tcaglc  (cytosol)
   Genes: Tepidimicrobiaceae_MAG_09__testmultiplegenomes.RAST.CDS.1812 or Tepidimicrobiaceae_MAG_09__testmultiplegenomes.RAST.CDS.1915

102. isoheptadecanoyl Diacylglycerol kinase, EC 2.7.1.107
   ATP + 12dihdglyc <=> ADP + pai17  (cytosol)
   Genes: Tepidimicrobiaceae_MAG_09__testmultiplegenomes.RAST.CDS.1211

103. isoheptadecanoyl phosphatidate cytidylyltransferase, EC 2.7.7.41
   CTP + pai17 => H+ + Diphosphate + cdpdihpdecg  (cytosol)
   Genes: Tepidimicrobiaceae_MAG_09__testmultiplegenomes.RAST.CDS.369

104. isoheptadecanoyl CDPdiacylglycerol sn glycerol 3 phosphate 3 phosphatidyltransferase, EC 2.7.8.5
   Glycerol 3-phosphate + cdpdihpdecg <=> CMP + pgpi17  (cytosol)
   Genes: Tepidimicrobiaceae_MAG_09__testmultiplegenomes.RAST.CDS.1682 or Tepidimicrobiaceae_MAG_09__testmultiplegenomes.RAST.CDS.144

105. anteisoheptadecanoyl Diacylglycerol kinase, EC 2.7.1.107
   ATP + 12daihdglyc <=> ADP + paai17  (cytosol)
   Genes: Tepidimicrobiaceae_MAG_09__testmultiplegenomes.RAST.CDS.1211

106. anteisoheptadecanoyl phosphatidate cytidylyltransferase, EC 2.7.7.41
   CTP + paai17 => H+ + Diphosphate + cdpdaihpdecg  (cytosol)
   Genes: Tepidimicrobiaceae_MAG_09__testmultiplegenomes.RAST.CDS.369